Organism: Escherichia coli (strain K12)
Category: Metabolite Pathway / Metabolic
Propagated by homology from SMP0002075

## Description
The degradation of deoxycytidine starts with deoxycytidine being introduced into the cytosol through either a nupG or nupC symporter. Once inside, it can can be degrade through water,a hydrogen ion and a deoxycytidien deaminsa resultin in the release of a ammonium and a a deoxyuridine. The deoxyuridine is then degraded through a uracil phosphorylase resulting in the release of a deoxyribose 1-phosphate and a uracil. The degradation of thymidine starts with thymidine being introduced into the cytosol through either a nupG or nupC symporter. Thymidine is then degrades through a phosphorylase resulting in the release of a thymine and a deoxyribose 1-phosphate.

## References
PMID 7610040, PMID 9278503, PMID 16738553, PMID 2575702, PMID 1567863, PMID 8022285, PMID 9205837, PMID 3311747

Pathway: Pyrimidine Deoxyribonucleosides Degradation (SMP0509255)